One subsystem of 138677.3 (emmamglass/PATHGENN), a genome-scale metabolic model of Chlamydia pneumoniae J138: 3 reactions and 1 gene.
The model file names no subsystems; reactions are grouped by the subsystem or pathway that their identifiers have in BiGG, VMH, KEGG or MetaCyc, so a group may be only a fragment of its pathway.

1. (-)-Limonene,NADPH:oxygen oxidoreductase (6-hydroxylating), EC 1.14.13.48
   O2 + Limonene + NADPH + H+ → (-)-trans-Carveol + H2O + NADP  (cytosol)
   Genes: ag:AAC25032

2. Carveol Dehydrogenase, EC 1.1.1.243
   NADP + (-)-trans-Carveol ⇌ Carvol + NADPH + H+  (cytosol)
   Genes: ag:AAC25032

3. (-)-Limonene,NADPH:oxygen oxidoreductase (7-hydroxylating), EC 1.14.13.49
   NADPH + O2 + H+ + Limonene → Perillyl alcohol + H2O + NADP  (cytosol)
   Genes: ag:AAC25032

Subsystem: Monoterpenoid biosynthesis